327277.0 (lanl/friendlyNets): Pentose phosphate pathway
Organism: Bifidobacterium crudilactis
11 reactions and 11 genes.
The model file names no subsystems; reactions are grouped by the subsystem or pathway that their identifiers have in BiGG, VMH, KEGG or MetaCyc, so a group may be only a fragment of its pathway.

1. ATP:D-ribose 5-phosphotransferase, EC 2.7.1.15
   ATP + D-Ribose → ADP + H+ + ribose-5-phosphate  (cytosol)
   Genes: NLT80471.1

2. D-ribose-5-phosphate aldose-ketose-isomerase, EC 5.3.1.6
   ribose-5-phosphate ⇌ D-Ribulose5-phosphate  (cytosol)
   Genes: NLT79627.1

3. D-Ribulose-5-phosphate 3-epimerase, EC 5.1.3.1
   D-Ribulose5-phosphate ⇌ D-Xylulose5-phosphate  (cytosol)
   Genes: NLT79418.1

4. D-Xylulose 5-phosphate D-glyceraldehyde-3-phosphate-lyase (adding phosphate; acetyl-phosphate-forming), EC 4.1.2.22, 4.1.2.9
   Phosphate + D-Xylulose5-phosphate → H2O + Glyceraldehyde3-phosphate + Acetylphosphate  (cytosol)
   Genes: NLT80255.1

5. sedoheptulose-7-phosphate:D-glyceraldehyde-3-phosphate glyceronetransferase, EC 2.2.1.2
   Sedoheptulose7-phosphate + Glyceraldehyde3-phosphate ⇌ D-fructose-6-phosphate + D-Erythrose4-phosphate  (cytosol)
   Genes: NLT78785.1

6. Sedoheptulose-7-phosphate:D-glyceraldehyde-3-phosphate glycolaldehyde transferase, EC 2.2.1.1
   Glyceraldehyde3-phosphate + Sedoheptulose7-phosphate ⇌ ribose-5-phosphate + D-Xylulose5-phosphate  (cytosol)
   Genes: NLT78786.1

7. ATP:D-ribose-5-phosphate diphosphotransferase, EC 2.7.6.1
   ATP + ribose-5-phosphate ⇌ AMP + H+ + PRPP  (cytosol)
   Genes: NLT80495.1

8. 6-Phospho-D-glucono-1,5-lactone lactonohydrolase, EC 3.1.1.31
   6-phospho-D-glucono-1-5-lactone + H2O → H+ + 6-Phospho-D-gluconate  (cytosol)
   Genes: NLT80339.1

9. 6-Phospho-D-gluconate:NADP+ 2-oxidoreductase (decarboxylating), EC 1.1.1.351, 1.1.1.44
   NADP + 6-Phospho-D-gluconate → NADPH + CO2 + D-Ribulose5-phosphate  (cytosol)
   Genes: NLT79567.1 or NLT80337.1

10. Deoxyribokinase, EC 2.7.1.15
   deoxyribose-5-phosphate + ADP + H+ ⇌ Thyminose + ATP  (cytosol)
   Genes: NLT80471.1

11. ATP:D-Gluconate 6-phosphotransferase, EC 2.7.1.12
   GLCN + ATP → ADP + H+ + 6-Phospho-D-gluconate  (cytosol)
   Genes: NLT79565.1